A KEGG organism pathway
Organism: Mycobacterium avium subsp. avium (Prokaryotes > Bacteria > Actinomycetota > Mycobacterium)
The steps and any description are KEGG's general ones. This genome's genes are matched to them by orthology.
Only part of this genome's gene assignments is listed here.

Reactions
2-Hydroxy-2,4-pentadienoate => 4-Hydroxy-2-oxopentanoate. 2-Hydroxy-2,4-pentadienoate + H2O <=> 4-Hydroxy-2-oxopentanoate (R02601, EC 4.2.1.80). Catalysed by 2-keto-4-pentenoate hydratase: mhpD (MAA44156_00544).

The pathway described above: Dioxin degradation - Mycobacterium avium subsp. avium
KEGG pathway mavm00621
Class: Metabolism > Xenobiotics biodegradation and metabolism
